L-glutamate degradation XI (reductive Stickland reaction) in an organism or community that the file does not name
Subsystem of GCA_042849935.1 (dienerlab/2026_strain_course), a genome-scale metabolic model of an organism or community that the file does not name. It holds 5 reactions and 17 genes.

reaction | equation | compartment | EC | gene rule | PMID
rxn00182_c0: L-Glutamate:NAD+ oxidoreductase (deaminating) | H2O + NAD + L-Glutamate ⇌ H+ + NADH + 2-Oxoglutarate + NH3 | cytosol | 1.4.1.3 | BAABZL010000001_1_5790 | -
rxn02169_c0: Glutaconyl-1-CoA carboxy-lyase | Glutaconyl-1-CoA → CO2 + Crotonyl-CoA | cytosol | 1.3.8.6 | BAABZL010000001_1_3465 or BAABZL010000001_1_896 or BAABZL010000001_1_3655 or BAABZL010000001_1_4392 or BAABZL010000001_1_4395 or BAABZL010000001_1_557 | -
rxn90001_c0: Butyryl-CoA dehydrogenase (Etf complex) | 2 NADH + Crotonyl-CoA + 2 Oxidizedferredoxin → 2 NAD + Butyryl-CoA + 2 Reducedferredoxin | cytosol | 1.3.1.109 | BAABZL010000001_1_3646 or BAABZL010000001_1_3647 or BAABZL010000001_1_4185 or BAABZL010000001_1_4393 or BAABZL010000001_1_4394 or BAABZL010000001_1_558 or BAABZL010000001_1_559 | -
rxn00875_c0: Butanoyl-CoA:acetate CoA-transferase | Acetate + Butyryl-CoA ⇌ Acetyl-CoA + Butyrate | cytosol | 2.8.3.8 | BAABZL010000001_1_4039 | -
rxn02768_c0: rxn02768 | H2O + Glutaconyl-1-CoA ⇌ 2-Hydroxyglutaryl-CoA | cytosol | 4.2.1.167 | BAABZL010000001_1_552 and BAABZL010000001_1_553 | -